Exchange/demand reaction in Salmonella enterica subsp enterica serovar Agona str 29 O 08
Subsystem of AGORA2 Salmonella enterica subsp enterica serovar Agona str 29 O 08, a genome-scale metabolic model of Salmonella enterica subsp enterica serovar Agona str 29 O 08, version 2.01. It holds 226 reactions and 111 genes.

1. Demand for ATP, Cytosolic
   ATP + H2O => ADP + H+ + phosphate  (cytosol)

2. DNA replication
   => DNA replication  (cytosol)
   Genes: unknown genes and SA29_RS08600 and (SA29_RS13460 or WP_001281271.1) and SA29_RS26090 and unknown gene and SA29_RS16375 and (WP_024140311.1 or SA29_RS16075) and unknown gene and SA29_RS25925 and SA29_RS21620 and unknown gene and (WP_000918865.1 or SA29_RS23450) and (WP_000072046.1 or SA29_RS21630) and SA29_RS27230 and SA29_RS25450 and SA29_RS27030 and SA29_RS17450 and SA29_RS18165 and unknown genes and (SA29_RS21615 or WP_000059093.1) and SA29_RS27195

3. Protein biosynthesis
   => Protein biosynthesis  (cytosol)
   Genes: SA29_RS18930 and unknown gene and SA29_RS14325 and SA29_RS28495 and SA29_RS13365 and SA29_RS15110 and SA29_RS26875 and SA29_RS21310 and (WP_001285165.1 or SA29_RS28400) and SA29_RS19100 and SA29_RS27375 and SA29_RS28465 and SA29_RS19935 and SA29_RS09240 and SA29_RS10350 and SA29_RS13355 and SA29_RS25030 and SA29_RS27365 and SA29_RS10360 and unknown gene and SA29_RS11830 and unknown gene and SA29_RS28460 and SA29_RS26000 and SA29_RS09260 and SA29_RS28475 and (SA29_RS12785 or SA29_RS26530) and SA29_RS28505 and SA29_RS28450 and SA29_RS07260 and SA29_RS09770 and SA29_RS28550 and SA29_RS28125 and SA29_RS09245 and SA29_RS11700 and SA29_RS18925 and SA29_RS28480 and SA29_RS26870 and SA29_RS16385 and SA29_RS04860 and SA29_RS21325 and SA29_RS28545 and SA29_RS12360 and SA29_RS28470 and SA29_RS14285 and SA29_RS25900 and SA29_RS28555 and SA29_RS23455 and SA29_RS28535 and (SA29_RS17445 or SA29_RS23975) and SA29_RS28525 and SA29_RS28485 and SA29_RS28490 and SA29_RS28515 and SA29_RS05290 and SA29_RS09255 and SA29_RS09945 and SA29_RS28540 and SA29_RS28510 and SA29_RS17125 and SA29_RS09250 and unknown gene and (SA29_RS23970 or SA29_RS07215) and SA29_RS10345 and SA29_RS28445 and SA29_RS26675 and SA29_RS11705 and SA29_RS28520 and SA29_RS27370 and SA29_RS28440 and SA29_RS12355 and SA29_RS28530 and SA29_RS28430 and SA29_RS28500 and SA29_RS11825 and SA29_RS21610 and SA29_RS28560

4. RNA transcription
   => RNA transcription  (cytosol)
   Genes: unknown gene and SA29_RS07015 and (WP_001120159.1 or SA29_RS23445) and (SA29_RS21605 or WP_000239725.1) and SA29_RS28435 and SA29_RS25200 and (SA29_RS12285 or WP_001031038.1) and unknown gene and SA29_RS23480 and SA29_RS27380 and unknown gene and SA29_RS27385 and SA29_RS21315

Boundary reactions, cytosol, leaves the system: 4-Hydroxy-benzyl alcohol; 5-deoxyribose; 5-Methylthio-D-ribose; S-Adenosyl-4-methylthio-2-oxobutanoate; Hydroquinone; Sodium; Biotin; 5-Deoxyadenosine; [ThiS protein].

Boundary reactions, cytosol, both ways: 4,5-dihydroxy-2,3-pentanedione; Produced biomass; Peptidoglycan polymer (n-1 subunits); 5,6-Dimethylbenzimidazole; Sulfur; Thiocarboxy-[ThiS protein].

Boundary reactions, extracellular space, both ways: (S)-propane-1,2-diol; 1,5-Diaminopentane; 2-Dehydro-3-deoxy-D-gluconate; 2-Demethylmenaquinone 8; (3,4-dihydroxyphenyl)acetate; L-dopa; 3-Hydroxyphenylacetate; 4-Aminobutanoate; 5-Aminosalicylic Acid (Mesalamine); 5-Fluorouracil; 7-Aminoclonazepam; chenodeoxycholate; Acetate; N-Acetyl-5-Aminosalicylic Acid; Acetaldehyde; N-acetyl-D-glucosamine; N-Acetylisoniazid; N-acetylneuraminate; Adenine; Adenosine; Adenosylcobalamin; 2-Oxoglutarate; D-alanine; L-alanine; L-alanyl-L-aspartate; L-alanyl-L-glutamine; L-alanyl-L-glutamate; L-alanylglycine; L-alanyl-L-histidine; L-alanyl-L-leucine; L-alanyl-L-threonine; Allantoin; 7-Amino Nitrozepam; L-arabinose; Arabinotriose; Arbutin; L-arginine; L-aspartate; benzoate; Benzamide; calcium(2+); Cob(I)alamin; Cob(II)alamin; Cadmium; L-cysteinylglycine; Chloramphenicol; Cholate; Citrate; Chloride; Carbon dioxide; Co2+; L-Carnitine; cytosine; crotonobetaine; Cu2+; L-cysteine; Cytidine; Clonazepam; 2-deoxyadenosine; deoxycholic acid; Deoxycytidine; Gemcitabine; 2,2-Difluorodeoxyuridine; glycochenodeoxycholate; Deoxyguanosine; Deoxyinosine; Dimethyl sulfide; Dimethyl sulfoxide; Dopamine; 2-deoxy-D-ribose; Deoxyuridine; Ethanolamine; Ethanol; 5-Fluorocytosine; Fe2+; Fe3+; Ferrichrome; Formate; D-Fructose; L-Fucose 1-phosphate; L-fucose; Fumarate; D-Glucose 6-phosphate; D-Galactose; D-Galactarate; galactitol; D-Galacturonate; D-Glucosamine; gamma-butyrobetaine; glycolaldehyde; glycocholate; D-glucose; D-gluconate; D-glucarate(2-); D-glucuronate; L-glutamine; L-glutamate; Glycine; Glycyl-L-asparagine; Glycyl-L-aspartate; glycine betaine; Glycerol; Glycerol 3-phosphate; Gly-Cys; Glycyl-L-glutamine; Glycyl-L-glutamate; Glycylleucine; Glycyl-L-methionine; Glycylphenylalanine; Glycylproline; Glycyl-L-tyrosine; Guanosine; proton; Water; Hydrogen sulfide; Hexadecanoate (n-C16:0); Hg2+; L-histidine; Hypoxanthine; L-Idonate; L-isoleucine; myo-inositol; Inosine; Isoniazid; potassium; D-lactate; L-lactate; L-leucine; L-lysine; L-malate; Maltose; Maltohexaose; maltotriose; D-Mannose; D-Mannose 6-phosphate; mannotriose (beta-1,4); Melibiose; methanol; D-Methionine; L-methionine; L-methionyl-L-alanine; L-methionine-R-sulfoxide; L-Methionine Sulfoxide; magnesium; Mn2+; D-Mannitol; Menaquinone 8; Sodium; Nitrosochloramphenicol; Ammonium.

Boundary reactions, extracellular space, both ways: nickel; NMN; Nitrite; Nitrate; Nitrazepam, Benzalin, Neozepam; O2; Oxaloacetate; octadecanoate (n-C18:0); Ornithine; oxalate(2-); Lead; p-Cresol; L-phenylalanine; Protoheme; hydrogenphosphate; Pimelate; (R)-Pantothenate; Propionate; Diphosphate; Phenylpropanoate; L-proline; Putrescine; Pyruvate; D-ribose; L-Rhamnose; Salicin; D-glucitol; selenate; selenite; D-serine; L-serine; Siroheme; sulfate; Spermidine; Succinate; Sucrose; Taurine; taurocholate; taurochenodeoxycholate; Taurodeoxycholic acid; Thiamin; L-threonine; Thymidine; trimethylamine; Trimethylamine N-oxide; Trehalose; L-tryptophan; thiosulfate(2-); tetradecanoate (n-C14:0); L-tyrosine; uracil; Uridine; L-valine; Xanthine; xanthosine; aldehydo-D-xylose; Zinc.